One subsystem of Recon3D_copy (cdanielmachado/fluxbound), a genome-scale metabolic model of Homo sapiens: 9 reactions and 100 genes (part 91 of 92).
The model file names no subsystems; reactions are grouped by the subsystem or pathway that their identifiers have in BiGG, VMH, KEGG or MetaCyc, so a group may be only a fragment of its pathway.

(continued) ATP5PF and ATP5PO and ATP5MF) or (ATP5PD and ATP5MG and ATP5MGL and DMAC2L and NSF and ATP5F1A and ATP5F1B and ATP5F1C and ATP5F1D and ATP5F1E and ATP5PB and ATP5MC3 and ATP5ME and ATP5PF and ATP5PO and ATP5MF) or (ATP5PD and ATP5MG and ATP5MGL and DMAC2L and NSF and ATP5F1A and ATP5F1B and ATP5F1C and ATP5F1D and ATP5F1E and ATP5PB and ATP5MC1 and ATP5ME and ATP5PF and ATP5PO and ATP5MF) or (ATP5PD and ATP5MG and ATP5MGL and DMAC2L and NSF and ATP5F1A and ATP5F1B and ATP5F1C and ATP5F1D and ATP5F1E and ATP5PB and ATP5MC1 and ATP5ME and ATP5PF and ATP5PO and ATP5MF) or (ATP5PD and ATP5MG and ATP5MGL and DMAC2L and NSF and ATP5F1A and ATP5F1B and ATP5F1C and ATP5F1D and ATP5F1E and ATP5PB and ATP5MC1 and ATP5ME and ATP5PF and ATP5PO and ATP5MF) or (ATP5PD and ATP5MG and ATP5MGL and DMAC2L and NSF and ATP5F1A and ATP5F1B and ATP5F1C and ATP5F1D and ATP5F1E and ATP5PB and ATP5MC1 and ATP5ME and ATP5PF and ATP5PO and ATP5MF) or (ATP5PD and ATP5MG and ATP5MGL and DMAC2L and NSF and ATP5F1A and ATP5F1B and ATP5F1C and ATP5F1D and ATP5F1E and ATP5PB and ATP5MC1 and ATP5ME and ATP5PF and ATP5PO and ATP5MF) or (ATP5PD and ATP5MG and ATP5MGL and DMAC2L and NSF and ATP5F1A and ATP5F1B and ATP5F1C and ATP5F1D and ATP5F1E and ATP5PB and ATP5MC1 and ATP5ME and ATP5PF and ATP5PO and ATP5MF) or (ATP5PD and ATP5MG and ATP5MGL and DMAC2L and NSF and ATP5F1A and ATP5F1B and ATP5F1C and ATP5F1D and ATP5F1E and ATP5PB and ATP5MC1 and ATP5ME and ATP5PF and ATP5PO and ATP5MF) or (ATP5PD and ATP5MG and ATP5MGL and DMAC2L and NSF and ATP5F1A and ATP5F1B and ATP5F1C and ATP5F1D and ATP5F1E and ATP5PB and ATP5MC1 and ATP5ME and ATP5PF and ATP5PO and ATP5MF) or (ATP5PD and ATP5MG and ATP5MGL and DMAC2L and NSF and ATP5F1A and ATP5F1B and ATP5F1C and ATP5F1D and ATP5F1E and ATP5PB and ATP5MC1 and ATP5ME and ATP5PF and ATP5PO and ATP5MF) or (ATP5PD and ATP5MG and ATP5MGL and DMAC2L and NSF and ATP5F1A and ATP5F1B and ATP5F1C and ATP5F1D and ATP5F1E and ATP5PB and ATP5MC1 and ATP5ME and ATP5PF and ATP5PO and ATP5MF) or (ATP5PD and ATP5MG and ATP5MGL and DMAC2L and NSF and ATP5F1A and ATP5F1B and ATP5F1C and ATP5F1D and ATP5F1E and ATP5PB and ATP5MC1 and ATP5ME and ATP5PF and ATP5PO and ATP5MF) or (ATP5PD and ATP5MG and ATP5MGL and DMAC2L and NSF and ATP5F1A and ATP5F1B and ATP5F1C and ATP5F1D and ATP5F1E and ATP5PB and ATP5MC1 and ATP5ME and ATP5PF and ATP5PO and ATP5MF) or (ATP5PD and ATP5MG and ATP5MGL and DMAC2L and NSF and ATP5F1A and ATP5F1B and ATP5F1C and ATP5F1D and ATP5F1E and ATP5PB and ATP5MC1 and ATP5ME and ATP5PF and ATP5PO and ATP5MF) or (ATP5PD and ATP5MG and ATP5MGL and DMAC2L and NSF and ATP5F1A and ATP5F1B and ATP5F1C and ATP5F1D and ATP5F1E and ATP5PB and ATP5MC1 and ATP5ME and ATP5PF and ATP5PO and ATP5MF) or (ATP5PD and ATP5MG and ATP5MGL and DMAC2L and NSF and ATP5F1A and ATP5F1B and ATP5F1C and ATP5F1D and ATP5F1E and ATP5PB and ATP5MC1 and ATP5ME and ATP5PF and ATP5PO and ATP5MF) or (ATP5PD and ATP5MG and ATP5MGL and DMAC2L and NSF and ATP5F1A and ATP5F1B and ATP5F1C and ATP5F1D and ATP5F1E and ATP5PB and ATP5MC1 and ATP5ME and ATP5PF and ATP5PO and ATP5MF) or (ATP5PD and ATP5MG and ATP5MGL and DMAC2L and NSF and ATP5F1A and ATP5F1B and ATP5F1C and ATP5F1D and ATP5F1E and ATP5PB and ATP5MC1 and ATP5ME and ATP5PF and ATP5PO and ATP5MF) or (ATP5PD and ATP5MG and ATP5MGL and DMAC2L and NSF and ATP5F1A and ATP5F1B and ATP5F1C and ATP5F1D and ATP5F1E and ATP5PB and ATP5MC1 and ATP5ME and ATP5PF and ATP5PO and ATP5MF) or (ATP5PD and ATP5MG and ATP5MGL and DMAC2L and NSF and ATP5F1A and ATP5F1B and ATP5F1C and ATP5F1D and ATP5F1E and ATP5PB and ATP5MC1 and ATP5ME and ATP5PF and ATP5PO and ATP5MF) or (ATP5PD and ATP5MG and ATP5MGL and DMAC2L and NSF and ATP5F1A and ATP5F1B and ATP5F1C and ATP5F1D and ATP5F1E and ATP5PB and ATP5MC1 and ATP5ME and ATP5PF and ATP5PO and ATP5MF) or (ATP5PD and ATP5MG and ATP5MGL and DMAC2L and NSF and ATP5F1A and ATP5F1B and ATP5F1C and ATP5F1D and ATP5F1E and ATP5PB and ATP5MC1 and ATP5ME and ATP5PF and ATP5PO and ATP5MF) or (ATP5PD and ATP5MG and ATP5MGL and DMAC2L and NSF and ATP5F1A and ATP5F1B and ATP5F1C and ATP5F1D and ATP5F1E and ATP5PB and ATP5MC1 and ATP5ME and ATP5PF and ATP5PO and ATP5MF) or (ATP5PD and ATP5MG and ATP5MGL and DMAC2L and NSF and ATP5F1A and ATP5F1B and ATP5F1C and ATP5F1D and ATP5F1E and ATP5PB and ATP5MC1 and ATP5ME and ATP5PF and ATP5PO and ATP5MF) or (ATP5PD and ATP5MG and ATP5MGL and DMAC2L and NSF and ATP5F1A and ATP5F1B and ATP5F1C and ATP5F1D and ATP5F1E and ATP5PB and ATP5MC1 and ATP5ME and ATP5PF and ATP5PO and ATP5MF) or (ATP5PD and ATP5MG and ATP5MGL and DMAC2L and NSF and ATP5F1A and ATP5F1B and ATP5F1C and ATP5F1D and ATP5F1E and ATP5PB and ATP5MC1 and ATP5ME and ATP5PF and ATP5PO and ATP5MF) or (ATP5PD and ATP5MG and ATP5MGL and DMAC2L and NSF and ATP5F1A and ATP5F1B and ATP5F1C and ATP5F1D and ATP5F1E and ATP5PB and ATP5MC1 and ATP5ME and ATP5PF and ATP5PO and ATP5MF) or (ATP5PD and ATP5MG and ATP5MGL and DMAC2L and NSF and ATP5F1A and ATP5F1B and ATP5F1C and ATP5F1D and ATP5F1E and ATP5PB and ATP5MC1 and ATP5ME and ATP5PF and ATP5PO and ATP5MF) or (ATP5PD and ATP5MG and ATP5MGL and DMAC2L and NSF and ATP5F1A and ATP5F1B and ATP5F1C and ATP5F1D and ATP5F1E and ATP5PB and ATP5MC1 and ATP5ME and ATP5PF and ATP5PO and ATP5MF) or (ATP5PD and ATP5MG and ATP5MGL and DMAC2L and NSF and ATP5F1A and ATP5F1B and ATP5F1C and ATP5F1D and ATP5F1E and ATP5PB and ATP5MC1 and ATP5ME and ATP5PF and ATP5PO and ATP5MF) or (ATP5PD and ATP5MG and ATP5MGL and DMAC2L and NSF and ATP5F1A and ATP5F1B and ATP5F1C and ATP5F1D and ATP5F1E and ATP5PB and ATP5MC1 and ATP5ME and ATP5PF and ATP5PO and ATP5MF) or (ATP5PD and ATP5MG and ATP5MGL and DMAC2L and NSF and ATP5F1A and ATP5F1B and ATP5F1C and ATP5F1D and ATP5F1E and ATP5PB and ATP5MC2 and ATP5ME and ATP5PF and ATP5PO and ATP5MF) or (ATP5PD and ATP5MG and ATP5MGL and DMAC2L and NSF and ATP5F1A and ATP5F1B and ATP5F1C and ATP5F1D and ATP5F1E and ATP5PB and ATP5MC2 and ATP5ME and ATP5PF and ATP5PO and ATP5MF) or (ATP5PD and ATP5MG and ATP5MGL and DMAC2L and NSF and ATP5F1A and ATP5F1B and ATP5F1C and ATP5F1D and ATP5F1E and ATP5PB and ATP5MC2 and ATP5ME and ATP5PF and ATP5PO and ATP5MF) or (ATP5PD and ATP5MG and ATP5MGL and DMAC2L and NSF and ATP5F1A and ATP5F1B and ATP5F1C and ATP5F1D and ATP5F1E and ATP5PB and ATP5MC2 and ATP5ME and ATP5PF and ATP5PO and ATP5MF) or (ATP5PD and ATP5MG and ATP5MGL and DMAC2L and NSF and ATP5F1A and ATP5F1B and ATP5F1C and ATP5F1D and ATP5F1E and ATP5PB and ATP5MC2 and ATP5ME and ATP5PF and ATP5PO and ATP5MF) or (ATP5PD and ATP5MG and ATP5MGL and DMAC2L and NSF and ATP5F1A and ATP5F1B and ATP5F1C and ATP5F1D and ATP5F1E and ATP5PB and ATP5MC2 and ATP5ME and ATP5PF and ATP5PO and ATP5MF) or (ATP5PD and ATP5MG and ATP5MGL and DMAC2L and NSF and ATP5F1A and ATP5F1B and ATP5F1C and ATP5F1D and ATP5F1E and ATP5PB and ATP5MC2 and ATP5ME and ATP5PF and ATP5PO and ATP5MF) or (ATP5PD and ATP5MG and ATP5MGL and DMAC2L and NSF and ATP5F1A and ATP5F1B and ATP5F1C and ATP5F1D and ATP5F1E and ATP5PB and ATP5MC2 and ATP5ME and ATP5PF and ATP5PO and ATP5MF) or (ATP5PD and ATP5MG and ATP5MGL and DMAC2L and NSF and ATP5F1A and ATP5F1B and ATP5F1C and ATP5F1D and ATP5F1E and ATP5PB and ATP5MC2 and ATP5ME and ATP5PF and ATP5PO and ATP5MF) or (ATP5PD and ATP5MG and ATP5MGL and DMAC2L and NSF and ATP5F1A and ATP5F1B and ATP5F1C and ATP5F1D and ATP5F1E and ATP5PB and ATP5MC2 and ATP5ME and ATP5PF and ATP5PO and ATP5MF) or (ATP5PD and ATP5MG and ATP5MGL and DMAC2L and NSF and ATP5F1A and ATP5F1B and ATP5F1C and ATP5F1D and ATP5F1E and ATP5PB and ATP5MC2 and ATP5ME and ATP5PF and ATP5PO and ATP5MF) or (ATP5PD and ATP5MG and ATP5MGL and DMAC2L and NSF and ATP5F1A and ATP5F1B and ATP5F1C and ATP5F1D and ATP5F1E and ATP5PB and ATP5MC2 and ATP5ME and ATP5PF and ATP5PO and ATP5MF) or (ATP5PD and ATP5MG and ATP5MGL and DMAC2L and NSF and ATP5F1A and ATP5F1B and ATP5F1C and ATP5F1D and ATP5F1E and ATP5PB and ATP5MC2 and ATP5ME and ATP5PF and ATP5PO and ATP5MF) or (ATP5PD and ATP5MG and ATP5MGL and DMAC2L and NSF and ATP5F1A and ATP5F1B and ATP5F1C and ATP5F1D and ATP5F1E and ATP5PB and ATP5MC2 and ATP5ME and ATP5PF and ATP5PO and ATP5MF) or (ATP5PD and ATP5MG and ATP5MGL and DMAC2L and NSF and ATP5F1A and ATP5F1B and ATP5F1C and ATP5F1D and ATP5F1E and ATP5PB and ATP5MC2 and ATP5ME and ATP5PF and ATP5PO and ATP5MF) or (ATP5PD and ATP5MG and ATP5MGL and DMAC2L and NSF and ATP5F1A and ATP5F1B and ATP5F1C and ATP5F1D and ATP5F1E and ATP5PB and ATP5MC2 and ATP5ME and ATP5PF and ATP5PO and ATP5MF) or (ATP5PD and ATP5MG and ATP5MGL and DMAC2L and NSF and ATP5F1A and ATP5F1B and ATP5F1C and ATP5F1D and ATP5F1E and ATP5PB and ATP5MC2 and ATP5ME and ATP5PF and ATP5PO and ATP5MF) or (ATP5PD and ATP5MG and ATP5MGL and DMAC2L and NSF and ATP5F1A and ATP5F1B and ATP5F1C and ATP5F1D and ATP5F1E and ATP5PB and ATP5MC2 and ATP5ME and ATP5PF and ATP5PO and ATP5MF) or (ATP5PD and ATP5MG and ATP5MGL and DMAC2L and NSF and ATP5F1A and ATP5F1B and ATP5F1C and ATP5F1D and ATP5F1E and ATP5PB and ATP5MC2 and ATP5ME and ATP5PF and ATP5PO and ATP5MF) or (ATP5PD and ATP5MG and ATP5MGL and DMAC2L and NSF and ATP5F1A and ATP5F1B and ATP5F1C and ATP5F1D and ATP5F1E and ATP5PB and ATP5MC2 and ATP5ME and ATP5PF and ATP5PO and ATP5MF) or (ATP5PD and ATP5MG and ATP5MGL and DMAC2L and NSF and ATP5F1A and ATP5F1B and ATP5F1C and ATP5F1D and ATP5F1E and ATP5PB and ATP5MC2 and ATP5ME and ATP5PF and ATP5PO and ATP5MF) or (ATP5PD and ATP5MG and ATP5MGL and DMAC2L and NSF and ATP5F1A and ATP5F1B and ATP5F1C and ATP5F1D and ATP5F1E and ATP5PB and ATP5MC2 and ATP5ME and ATP5PF and ATP5PO and ATP5MF) or (ATP5PD and ATP5MG and ATP5MGL and DMAC2L and NSF and ATP5F1A and ATP5F1B and ATP5F1C and ATP5F1D and ATP5F1E and ATP5PB and ATP5MC2 and ATP5ME and ATP5PF and ATP5PO and ATP5MF) or (ATP5PD and ATP5MG and ATP5MGL and DMAC2L and NSF and ATP5F1A and ATP5F1B and ATP5F1C and ATP5F1D and ATP5F1E and ATP5PB and ATP5MC2 and ATP5ME and ATP5PF and ATP5PO and ATP5MF) or (ATP5PD and ATP5MG and ATP5MGL and DMAC2L and NSF and ATP5F1A and ATP5F1B and ATP5F1C and ATP5F1D and ATP5F1E and ATP5PB and ATP5MC2 and ATP5ME and ATP5PF and ATP5PO and ATP5MF) or (ATP5PD and ATP5MG and ATP5MGL and DMAC2L and NSF and ATP5F1A and ATP5F1B and ATP5F1C and ATP5F1D and ATP5F1E and ATP5PB and ATP5MC2 and ATP5ME and ATP5PF and ATP5PO and ATP5MF) or (ATP5PD and ATP5MG and ATP5MGL and DMAC2L and NSF and ATP5F1A and ATP5F1B and ATP5F1C and ATP5F1D and ATP5F1E and ATP5PB and ATP5MC2 and ATP5ME and ATP5PF and ATP5PO and ATP5MF) or (ATP5PD and ATP5MG and ATP5MGL and DMAC2L and NSF and ATP5F1A and ATP5F1B and ATP5F1C and ATP5F1D and ATP5F1E and ATP5PB and ATP5MC2 and ATP5ME and ATP5PF and ATP5PO and ATP5MF) or (ATP5PD and ATP5MG and ATP5MGL and DMAC2L and NSF and ATP5F1A and ATP5F1B and ATP5F1C and ATP5F1D and ATP5F1E and ATP5PB and ATP5MC2 and ATP5ME and ATP5PF and ATP5PO and ATP5MF) or (ATP5PD and ATP5MG and ATP5MGL and DMAC2L and NSF and ATP5F1A and ATP5F1B and ATP5F1C and ATP5F1D and ATP5F1E and ATP5PB and ATP5MC2 and ATP5ME and ATP5PF and ATP5PO and ATP5MF) or (ATP5PD and ATP5MG and ATP5MGL and DMAC2L and NSF and ATP5F1A and ATP5F1B and ATP5F1C and ATP5F1D and ATP5F1E and ATP5PB and ATP5MC3 and ATP5ME and ATP5PF and ATP5PO and ATP5MF) or (ATP5PD and ATP5MG and ATP5MGL and DMAC2L and NSF and ATP5F1A and ATP5F1B and ATP5F1C and ATP5F1D and ATP5F1E and ATP5PB and ATP5MC3 and ATP5ME and ATP5PF and ATP5PO and ATP5MF) or (ATP5PD and ATP5MG and ATP5MGL and DMAC2L and NSF and ATP5F1A and ATP5F1B and ATP5F1C and ATP5F1D and ATP5F1E and ATP5PB and ATP5MC3 and ATP5ME and ATP5PF and ATP5PO and ATP5MF) or (ATP5PD and ATP5MG and ATP5MGL and DMAC2L and NSF and ATP5F1A and ATP5F1B and ATP5F1C and ATP5F1D and ATP5F1E and ATP5PB and ATP5MC3 and ATP5ME and ATP5PF and ATP5PO and ATP5MF) or (ATP5PD and ATP5MG and ATP5MGL and DMAC2L and NSF and ATP5F1A and ATP5F1B and ATP5F1C and ATP5F1D and ATP5F1E and ATP5PB and ATP5MC3 and ATP5ME and ATP5PF and ATP5PO and ATP5MF) or (ATP5PD and ATP5MG and ATP5MGL and DMAC2L and NSF and ATP5F1A and ATP5F1B and ATP5F1C and ATP5F1D and ATP5F1E and ATP5PB and ATP5MC3 and ATP5ME and ATP5PF and ATP5PO and ATP5MF) or (ATP5PD and ATP5MG and ATP5MGL and DMAC2L and NSF and ATP5F1A and ATP5F1B and ATP5F1C and ATP5F1D and ATP5F1E and ATP5PB and ATP5MC3 and ATP5ME and ATP5PF and ATP5PO and ATP5MF) or (ATP5PD and ATP5MG and ATP5MGL and DMAC2L and NSF and ATP5F1A and ATP5F1B and ATP5F1C and ATP5F1D and ATP5F1E and ATP5PB and ATP5MC3 and ATP5ME and ATP5PF and ATP5PO and ATP5MF) or (ATP5PD and ATP5MG and ATP5MGL and DMAC2L and NSF and ATP5F1A and ATP5F1B and ATP5F1C and ATP5F1D and ATP5F1E and ATP5PB and ATP5MC3 and ATP5ME and ATP5PF and ATP5PO and ATP5MF) or (ATP5PD and ATP5MG and ATP5MGL and DMAC2L and NSF and ATP5F1A and ATP5F1B and ATP5F1C and ATP5F1D and ATP5F1E and ATP5PB and ATP5MC3 and ATP5ME and ATP5PF and ATP5PO and ATP5MF) or (ATP5PD and ATP5MG and ATP5MGL and DMAC2L and NSF and ATP5F1A and ATP5F1B and ATP5F1C and ATP5F1D and ATP5F1E and ATP5PB and ATP5MC3 and ATP5ME and ATP5PF and ATP5PO and ATP5MF) or (ATP5PD and ATP5MG and ATP5MGL and DMAC2L and NSF and ATP5F1A and ATP5F1B and ATP5F1C and ATP5F1D and ATP5F1E and ATP5PB and ATP5MC3 and ATP5ME and ATP5PF and ATP5PO and ATP5MF) or (ATP5PD and ATP5MG and ATP5MGL and DMAC2L and NSF and ATP5F1A and ATP5F1B and ATP5F1C and ATP5F1D and ATP5F1E and ATP5PB and ATP5MC3 and ATP5ME and ATP5PF and ATP5PO and ATP5MF) or (ATP5PD and ATP5MG and ATP5MGL and DMAC2L and NSF and ATP5F1A and ATP5F1B and ATP5F1C and ATP5F1D and ATP5F1E and ATP5PB and ATP5MC3 and ATP5ME and ATP5PF and ATP5PO and ATP5MF) or (ATP5PD and ATP5MG and ATP5MGL and DMAC2L and NSF and ATP5F1A and ATP5F1B and ATP5F1C and ATP5F1D and ATP5F1E and ATP5PB and ATP5MC3 and ATP5ME and ATP5PF and ATP5PO and ATP5MF) or (ATP5PD and ATP5MG and ATP5MGL and DMAC2L and NSF and ATP5F1A and ATP5F1B and ATP5F1C and ATP5F1D and ATP5F1E and ATP5PB and ATP5MC3 and ATP5ME and ATP5PF and ATP5PO and ATP5MF) or (ATP5PD and ATP5MG and ATP5MGL and DMAC2L and NSF and ATP5F1A and ATP5F1B and ATP5F1C and ATP5F1D and ATP5F1E and ATP5PB and ATP5MC3 and ATP5ME and ATP5PF and ATP5PO and ATP5MF) or (ATP5PD and ATP5MG and ATP5MGL and DMAC2L and NSF and ATP5F1A and ATP5F1B and ATP5F1C and ATP5F1D and ATP5F1E and ATP5PB and ATP5MC3 and ATP5ME and ATP5PF and ATP5PO and ATP5MF) or (ATP5PD and ATP5MG and ATP5MGL and DMAC2L and NSF and ATP5F1A and ATP5F1B and ATP5F1C and ATP5F1D and ATP5F1E and ATP5PB and ATP5MC3 and ATP5ME and ATP5PF and ATP5PO and ATP5MF) or (ATP5PD and ATP5MG and ATP5MGL and DMAC2L and NSF and ATP5F1A and ATP5F1B and ATP5F1C and ATP5F1D and ATP5F1E and ATP5PB and ATP5MC3 and ATP5ME and ATP5PF and ATP5PO and ATP5MF) or (ATP5PD and ATP5MG and ATP5MGL and DMAC2L and NSF and ATP5F1A and ATP5F1B and ATP5F1C and ATP5F1D and ATP5F1E and ATP5PB and ATP5MC3 and ATP5ME and ATP5PF and ATP5PO and ATP5MF) or (ATP5PD and ATP5MG and ATP5MGL and DMAC2L and NSF and ATP5F1A and ATP5F1B and ATP5F1C and ATP5F1D and ATP5F1E and ATP5PB and ATP5MC3 and ATP5ME and ATP5PF and ATP5PO and ATP5MF) or (ATP5PD and ATP5MG and ATP5MGL and DMAC2L and NSF and ATP5F1A and ATP5F1B and ATP5F1C and ATP5F1D and ATP5F1E and ATP5PB and ATP5MC3 and ATP5ME and ATP5PF and ATP5PO and ATP5MF) or (ATP5PD and ATP5MG and ATP5MGL and DMAC2L and NSF and ATP5F1A and ATP5F1B and ATP5F1C and ATP5F1D and ATP5F1E and ATP5PB and ATP5MC3 and ATP5ME and ATP5PF and ATP5PO and ATP5MF) or (ATP5PD and ATP5MG and ATP5MGL and DMAC2L and NSF and ATP5F1A and ATP5F1B and ATP5F1C and ATP5F1D and ATP5F1E and ATP5PB and ATP5MC3 and ATP5ME and ATP5PF and ATP5PO and ATP5MF) or (ATP5PD and ATP5MG and ATP5MGL and DMAC2L and NSF and ATP5F1A and ATP5F1B and ATP5F1C and ATP5F1D and ATP5F1E and ATP5PB and ATP5MC3 and ATP5ME and ATP5PF and ATP5PO and ATP5MF) or (ATP5PD and ATP5MG and ATP5MGL and DMAC2L and NSF and ATP5F1A and ATP5F1B and ATP5F1C and ATP5F1D and ATP5F1E and ATP5PB and ATP5MC3 and ATP5ME and ATP5PF and ATP5PO and ATP5MF) or (ATP5PD and ATP5MG and ATP5MGL and DMAC2L and NSF and ATP5F1A and ATP5F1B and ATP5F1C and ATP5F1D and ATP5F1E and ATP5PB and ATP5MC3 and ATP5ME and ATP5PF and ATP5PO and ATP5MF) or (ATP5PD and ATP5MG and ATP5MGL and DMAC2L and NSF and ATP5F1A and ATP5F1B and ATP5F1C and ATP5F1D and ATP5F1E and ATP5PB and ATP5MC3 and ATP5ME and ATP5PF and ATP5PO and ATP5MF) or (ATP5PD and ATP5MG and ATP5MGL and DMAC2L and NSF and ATP5F1A and ATP5F1B and ATP5F1C and ATP5F1D and ATP5F1E and ATP5PB and ATP5MC3 and ATP5ME and ATP5PF and ATP5PO and ATP5MF) or (ATP5PD and ATP5MG and ATP5MGL and DMAC2L and NSF and ATP5F1A and ATP5F1B and ATP5F1C and ATP5F1D and ATP5F1E and ATP5PB and ATP5MC3 and ATP5ME and ATP5PF and ATP5PO and ATP5MF) or (ATP5PD and ATP5MG and ATP5MGL and DMAC2L and NSF and ATP5F1A and ATP5F1B and ATP5F1C and ATP5F1D and ATP5F1E and ATP5PB and ATP5MC3 and ATP5ME and ATP5PF and ATP5PO and ATP5MF) or (ATP5PD and ATP5MG and ATP5MGL and DMAC2L and NSF and ATP5F1A and ATP5F1B and ATP5F1C and ATP5F1D and ATP5F1E and ATP5PB and ATP5MC3 and ATP5ME and ATP5PF and ATP5PO and ATP5MF) or (ATP5PD and ATP5MG and ATP5MGL and DMAC2L and NSF and ATP5F1A and ATP5F1B and ATP5F1C and ATP5F1D and ATP5F1E and ATP5PB and ATP5MC3 and ATP5ME and ATP5PF and ATP5PO and ATP5MF) or (ATP5PD and ATP5MG and ATP5MGL and DMAC2L and NSF and ATP5F1A and ATP5F1B and ATP5F1C and ATP5F1D and ATP5F1E and ATP5PB and ATP5MC3 and ATP5ME and ATP5PF and ATP5PO and ATP5MF) or (ATP5PD and ATP5MG and ATP5MGL and DMAC2L and NSF and ATP5F1A and ATP5F1B and ATP5F1C and ATP5F1D and ATP5F1E and ATP5PB and ATP5MC3 and ATP5ME and ATP5PF and ATP5PO and ATP5MF) or (ATP5PD and ATP5MG and ATP5MGL and DMAC2L and NSF and ATP5F1A and ATP5F1B and ATP5F1C and ATP5F1D and ATP5F1E and ATP5PB and ATP5MC3 and ATP5ME and ATP5PF and ATP5PO and ATP5MF) or (ATP5PD and ATP5MG and ATP5MGL and DMAC2L and NSF and ATP5F1A and ATP5F1B and ATP5F1C and ATP5F1D and ATP5F1E and ATP5PB and ATP5MC3 and ATP5ME and ATP5PF and ATP5PO and ATP5MF) or (ATP5PD and ATP5MG and ATP5MGL and DMAC2L and NSF and ATP5F1A and ATP5F1B and ATP5F1C and ATP5F1D and ATP5F1E and ATP5PB and ATP5MC3 and ATP5ME and ATP5PF and ATP5PO and ATP5MF) or (ATP5PD and ATP5MG and ATP5MGL and DMAC2L and NSF and ATP5F1A and ATP5F1B and ATP5F1C and ATP5F1D and ATP5F1E and ATP5PB and ATP5MC3 and ATP5ME and ATP5PF and ATP5PO and ATP5MF) or (ATP5PD and ATP5MG and ATP5MGL and DMAC2L and NSF and ATP5F1A and ATP5F1B and ATP5F1C and ATP5F1D and ATP5F1E and ATP5PB and ATP5MC3 and ATP5ME and ATP5PF and ATP5PO and ATP5MF) or (ATP5PD and ATP5MG and ATP5MGL and DMAC2L and NSF and ATP5F1A and ATP5F1B and ATP5F1C and ATP5F1D and ATP5F1E and ATP5PB and ATP5MC3 and ATP5ME and ATP5PF and ATP5PO and ATP5MF) or (ATP5PD and ATP5MG and ATP5MGL and DMAC2L and NSF and ATP5F1A and ATP5F1B and ATP5F1C and ATP5F1D and ATP5F1E and ATP5PB and ATP5MC3 and ATP5ME and ATP5PF and ATP5PO and ATP5MF) or (ATP5PD and ATP5MG and ATP5MGL and DMAC2L and NSF and ATP5F1A and ATP5F1B and ATP5F1C and ATP5F1D and ATP5F1E and ATP5PB and ATP5MC3 and ATP5ME and ATP5PF and ATP5PO and ATP5MF) or (ATP5PD and ATP5MG and ATP5MGL and DMAC2L and NSF and ATP5F1A and ATP5F1B and ATP5F1C and ATP5F1D and ATP5F1E and ATP5PB and ATP5MC3 and ATP5ME and ATP5PF and ATP5PO and ATP5MF) or (ATP5PD and ATP5MG and ATP5MGL and DMAC2L and NSF and ATP5F1A and ATP5F1B and ATP5F1C and ATP5F1D and ATP5F1E and ATP5PB and ATP5MC1 and ATP5ME and ATP5PF and ATP5PO and ATP5MF) or (ATP5PD and ATP5MG and ATP5MGL and DMAC2L and NSF and ATP5F1A and ATP5F1B and ATP5F1C and ATP5F1D and ATP5F1E and ATP5PB and ATP5MC1 and ATP5ME and ATP5PF and ATP5PO and ATP5MF) or (ATP5PD and ATP5MG and ATP5MGL and DMAC2L and NSF and ATP5F1A and ATP5F1B and ATP5F1C and ATP5F1D and ATP5F1E and ATP5PB and ATP5MC1 and ATP5ME and ATP5PF and ATP5PO and ATP5MF) or (ATP5PD and ATP5MG and ATP5MGL and DMAC2L and NSF and ATP5F1A and ATP5F1B and ATP5F1C and ATP5F1D and ATP5F1E and ATP5PB and ATP5MC1 and ATP5ME and ATP5PF and ATP5PO and ATP5MF) or (ATP5PD and ATP5MG and ATP5MGL and DMAC2L and NSF and ATP5F1A and ATP5F1B and ATP5F1C and ATP5F1D and ATP5F1E and ATP5PB and ATP5MC1 and ATP5ME and ATP5PF and ATP5PO and ATP5MF) or (ATP5PD and ATP5MG and ATP5MGL and DMAC2L and NSF and ATP5F1A and ATP5F1B and ATP5F1C and ATP5F1D and ATP5F1E and ATP5PB and ATP5MC1 and ATP5ME and ATP5PF and ATP5PO and ATP5MF) or (ATP5PD and ATP5MG and ATP5MGL and DMAC2L and NSF and ATP5F1A and ATP5F1B and ATP5F1C and ATP5F1D and ATP5F1E and ATP5PB and ATP5MC1 and ATP5ME and ATP5PF and ATP5PO and ATP5MF) or (ATP5PD and ATP5MG and ATP5MGL and DMAC2L and NSF and ATP5F1A and ATP5F1B and ATP5F1C and ATP5F1D and ATP5F1E and ATP5PB and ATP5MC1 and ATP5ME and ATP5PF and ATP5PO and ATP5MF) or (ATP5PD and ATP5MG and ATP5MGL and DMAC2L and NSF and ATP5F1A and ATP5F1B and ATP5F1C and ATP5F1D and ATP5F1E and ATP5PB and ATP5MC1 and ATP5ME and ATP5PF and ATP5PO and ATP5MF) or (ATP5PD and ATP5MG and ATP5MGL and DMAC2L and NSF and ATP5F1A and ATP5F1B and ATP5F1C and ATP5F1D and ATP5F1E and ATP5PB and ATP5MC1 and ATP5ME and ATP5PF and ATP5PO and ATP5MF) or (ATP5PD and ATP5MG and ATP5MGL and DMAC2L and NSF and ATP5F1A and ATP5F1B and ATP5F1C and ATP5F1D and ATP5F1E and ATP5PB and ATP5MC1 and ATP5ME and ATP5PF and ATP5PO and ATP5MF) or (ATP5PD and ATP5MG and ATP5MGL and DMAC2L and NSF and ATP5F1A and ATP5F1B and ATP5F1C and ATP5F1D and ATP5F1E and ATP5PB and ATP5MC1 and ATP5ME and ATP5PF and ATP5PO and ATP5MF) or (ATP5PD and ATP5MG and ATP5MGL and DMAC2L and NSF and ATP5F1A and ATP5F1B and ATP5F1C and ATP5F1D and ATP5F1E and ATP5PB and ATP5MC1 and ATP5ME and ATP5PF and ATP5PO and ATP5MF) or (ATP5PD and ATP5MG and ATP5MGL and DMAC2L and NSF and ATP5F1A and ATP5F1B and ATP5F1C and ATP5F1D and ATP5F1E and ATP5PB and ATP5MC1 and ATP5ME and ATP5PF and ATP5PO and ATP5MF) or (ATP5PD and ATP5MG and ATP5MGL and DMAC2L and NSF and ATP5F1A and ATP5F1B and ATP5F1C and ATP5F1D and ATP5F1E and ATP5PB and ATP5MC1 and ATP5ME and ATP5PF and ATP5PO and ATP5MF) or (ATP5PD and ATP5MG and ATP5MGL and DMAC2L and NSF and ATP5F1A and ATP5F1B and ATP5F1C and ATP5F1D and ATP5F1E and ATP5PB and ATP5MC1 and ATP5ME and ATP5PF and ATP5PO and ATP5MF) or (ATP5PD and ATP5MG and ATP5MGL and DMAC2L and NSF and ATP5F1A and ATP5F1B and ATP5F1C and ATP5F1D and ATP5F1E and ATP5PB and ATP5MC1 and ATP5ME and ATP5PF and ATP5PO and ATP5MF) or (ATP5PD and ATP5MG and ATP5MGL and DMAC2L and NSF and ATP5F1A and ATP5F1B and ATP5F1C and ATP5F1D and ATP5F1E and ATP5PB and ATP5MC1 and ATP5ME and ATP5PF and ATP5PO and ATP5MF) or (ATP5PD and ATP5MG and ATP5MGL and DMAC2L and NSF and ATP5F1A and ATP5F1B and ATP5F1C and ATP5F1D and ATP5F1E and ATP5PB and ATP5MC1 and ATP5ME and ATP5PF and ATP5PO and ATP5MF) or (ATP5PD and ATP5MG and ATP5MGL and DMAC2L and NSF and ATP5F1A and ATP5F1B and ATP5F1C and ATP5F1D and ATP5F1E and ATP5PB and ATP5MC1 and ATP5ME and ATP5PF and ATP5PO and ATP5MF) or (ATP5PD and ATP5MG and ATP5MGL and DMAC2L and NSF and ATP5F1A and ATP5F1B and ATP5F1C and ATP5F1D and ATP5F1E and ATP5PB and ATP5MC1 and ATP5ME and ATP5PF and ATP5PO and ATP5MF) or (ATP5PD and ATP5MG and ATP5MGL and DMAC2L and NSF and ATP5F1A and ATP5F1B and ATP5F1C and ATP5F1D and ATP5F1E and ATP5PB and ATP5MC1 and ATP5ME and ATP5PF and ATP5PO and ATP5MF) or (ATP5PD and ATP5MG and ATP5MGL and DMAC2L and NSF and ATP5F1A and ATP5F1B and ATP5F1C and ATP5F1D and ATP5F1E and ATP5PB and ATP5MC1 and ATP5ME and ATP5PF and ATP5PO and ATP5MF) or (ATP5PD and ATP5MG and ATP5MGL and DMAC2L and NSF and ATP5F1A and ATP5F1B and ATP5F1C and ATP5F1D and ATP5F1E and ATP5PB and ATP5MC1 and ATP5ME and ATP5PF and ATP5PO and ATP5MF) or (ATP5PD and ATP5MG and ATP5MGL and DMAC2L and NSF and ATP5F1A and ATP5F1B and ATP5F1C and ATP5F1D and ATP5F1E and ATP5PB and ATP5MC1 and ATP5ME and ATP5PF and ATP5PO and ATP5MF) or (ATP5PD and ATP5MG and ATP5MGL and DMAC2L and NSF and ATP5F1A and ATP5F1B and ATP5F1C and ATP5F1D and ATP5F1E and ATP5PB and ATP5MC1 and ATP5ME and ATP5PF and ATP5PO and ATP5MF) or (ATP5PD and ATP5MG and ATP5MGL and DMAC2L and NSF and ATP5F1A and ATP5F1B and ATP5F1C and ATP5F1D and ATP5F1E and ATP5PB and ATP5MC1 and ATP5ME and ATP5PF and ATP5PO and ATP5MF) or (ATP5PD and ATP5MG and ATP5MGL and DMAC2L and NSF and ATP5F1A and ATP5F1B and ATP5F1C and ATP5F1D and ATP5F1E and ATP5PB and ATP5MC1 and ATP5ME and ATP5PF and ATP5PO and ATP5MF) or (ATP5PD and ATP5MG and ATP5MGL and DMAC2L and NSF and ATP5F1A and ATP5F1B and ATP5F1C and ATP5F1D and ATP5F1E and ATP5PB and ATP5MC1 and ATP5ME and ATP5PF and ATP5PO and ATP5MF) or (ATP5PD and ATP5MG and ATP5MGL and DMAC2L and NSF and ATP5F1A and ATP5F1B and ATP5F1C and ATP5F1D and ATP5F1E and ATP5PB and ATP5MC1 and ATP5ME and ATP5PF and ATP5PO and ATP5MF) or (ATP5PD and ATP5MG and ATP5MGL and DMAC2L and NSF and ATP5F1A and ATP5F1B and ATP5F1C and ATP5F1D and ATP5F1E and ATP5PB and ATP5MC2 and ATP5ME and ATP5PF and ATP5PO and ATP5MF) or (ATP5PD and ATP5MG and ATP5MGL and DMAC2L and NSF and ATP5F1A and ATP5F1B and ATP5F1C and ATP5F1D and ATP5F1E and ATP5PB and ATP5MC2 and ATP5ME and ATP5PF and ATP5PO and ATP5MF) or (ATP5PD and ATP5MG and ATP5MGL and DMAC2L and NSF and ATP5F1A and ATP5F1B and ATP5F1C and ATP5F1D and ATP5F1E and ATP5PB and ATP5MC2 and ATP5ME and ATP5PF and ATP5PO and ATP5MF) or (ATP5PD and ATP5MG and ATP5MGL and DMAC2L and NSF and ATP5F1A and ATP5F1B and ATP5F1C and ATP5F1D and ATP5F1E and ATP5PB and ATP5MC2 and ATP5ME and ATP5PF and ATP5PO and ATP5MF) or (ATP5PD and ATP5MG and ATP5MGL and DMAC2L and NSF and ATP5F1A and ATP5F1B and ATP5F1C and ATP5F1D and ATP5F1E and ATP5PB and ATP5MC2 and ATP5ME and ATP5PF and ATP5PO and ATP5MF) or (ATP5PD and ATP5MG and ATP5MGL and DMAC2L and NSF and ATP5F1A and ATP5F1B and ATP5F1C and ATP5F1D and ATP5F1E and ATP5PB and ATP5MC2 and ATP5ME and ATP5PF and ATP5PO and ATP5MF) or (ATP5PD and ATP5MG and ATP5MGL and DMAC2L and NSF and ATP5F1A and ATP5F1B and ATP5F1C and ATP5F1D and ATP5F1E and ATP5PB and ATP5MC2 and ATP5ME and ATP5PF and ATP5PO and ATP5MF) or (ATP5PD and ATP5MG and ATP5MGL and DMAC2L and NSF and ATP5F1A and ATP5F1B and ATP5F1C and ATP5F1D and ATP5F1E and ATP5PB and ATP5MC2 and ATP5ME and ATP5PF and ATP5PO and ATP5MF) or (ATP5PD and ATP5MG and ATP5MGL and DMAC2L and NSF and ATP5F1A and ATP5F1B and ATP5F1C and ATP5F1D and ATP5F1E and ATP5PB and ATP5MC2 and ATP5ME and ATP5PF and ATP5PO and ATP5MF) or (ATP5PD and ATP5MG and ATP5MGL and DMAC2L and NSF and ATP5F1A and ATP5F1B and ATP5F1C and ATP5F1D and ATP5F1E and ATP5PB and ATP5MC2 and ATP5ME and ATP5PF and ATP5PO and ATP5MF) or (ATP5PD and ATP5MG and ATP5MGL and DMAC2L and NSF and ATP5F1A and ATP5F1B and ATP5F1C and ATP5F1D and ATP5F1E and ATP5PB and ATP5MC2 and ATP5ME and ATP5PF and ATP5PO and ATP5MF) or (ATP5PD and ATP5MG and ATP5MGL and DMAC2L and NSF and ATP5F1A and ATP5F1B and ATP5F1C and ATP5F1D and ATP5F1E and ATP5PB and ATP5MC2 and ATP5ME and ATP5PF and ATP5PO and ATP5MF) or (ATP5PD and ATP5MG and ATP5MGL and DMAC2L and NSF and ATP5F1A and ATP5F1B and ATP5F1C and ATP5F1D and ATP5F1E and ATP5PB and ATP5MC2 and ATP5ME and ATP5PF and ATP5PO and ATP5MF) or (ATP5PD and ATP5MG and ATP5MGL and DMAC2L and NSF and ATP5F1A and ATP5F1B and ATP5F1C and ATP5F1D and ATP5F1E and ATP5PB and ATP5MC2 and ATP5ME and ATP5PF and ATP5PO and ATP5MF) or (ATP5PD and ATP5MG and ATP5MGL and DMAC2L and NSF and ATP5F1A and ATP5F1B and ATP5F1C and ATP5F1D and ATP5F1E and ATP5PB and ATP5MC2 and ATP5ME and ATP5PF and ATP5PO and ATP5MF) or (ATP5PD and ATP5MG and ATP5MGL and DMAC2L and NSF and ATP5F1A and ATP5F1B and ATP5F1C and ATP5F1D and ATP5F1E and ATP5PB and ATP5MC2 and ATP5ME and ATP5PF and ATP5PO and ATP5MF) or (ATP5PD and ATP5MG and ATP5MGL and DMAC2L and NSF and ATP5F1A and ATP5F1B and ATP5F1C and ATP5F1D and ATP5F1E and ATP5PB and ATP5MC2 and ATP5ME and ATP5PF and ATP5PO and ATP5MF) or (ATP5PD and ATP5MG and ATP5MGL and DMAC2L and NSF and ATP5F1A and ATP5F1B and ATP5F1C and ATP5F1D and ATP5F1E and ATP5PB and ATP5MC2 and ATP5ME and ATP5PF and ATP5PO and ATP5MF) or (ATP5PD and ATP5MG and ATP5MGL and DMAC2L and NSF and ATP5F1A and ATP5F1B and ATP5F1C and ATP5F1D and ATP5F1E and ATP5PB and ATP5MC2 and ATP5ME and ATP5PF and ATP5PO and ATP5MF) or (ATP5PD and ATP5MG and ATP5MGL and DMAC2L and NSF and ATP5F1A and ATP5F1B and ATP5F1C and ATP5F1D and ATP5F1E and ATP5PB and ATP5MC2 and ATP5ME and ATP5PF and ATP5PO and ATP5MF) or (ATP5PD and ATP5MG and ATP5MGL and DMAC2L and NSF and ATP5F1A and ATP5F1B and ATP5F1C and ATP5F1D and ATP5F1E and ATP5PB and ATP5MC2 and ATP5ME and ATP5PF and ATP5PO and ATP5MF) or (ATP5PD and ATP5MG and ATP5MGL and DMAC2L and NSF and ATP5F1A and ATP5F1B and ATP5F1C and ATP5F1D and ATP5F1E and ATP5PB and ATP5MC2 and ATP5ME and ATP5PF and ATP5PO and ATP5MF) or (ATP5PD and ATP5MG and ATP5MGL and DMAC2L and NSF and ATP5F1A and ATP5F1B and ATP5F1C and ATP5F1D and ATP5F1E and ATP5PB and ATP5MC2 and ATP5ME and ATP5PF and ATP5PO and ATP5MF) or (ATP5PD and ATP5MG and ATP5MGL and DMAC2L and NSF and ATP5F1A and ATP5F1B and ATP5F1C and ATP5F1D and ATP5F1E and ATP5PB and ATP5MC2 and ATP5ME and ATP5PF and ATP5PO and ATP5MF) or (ATP5PD and ATP5MG and ATP5MGL and DMAC2L and NSF and ATP5F1A and ATP5F1B and ATP5F1C and ATP5F1D and ATP5F1E and ATP5PB and ATP5MC2 and ATP5ME and ATP5PF and ATP5PO and ATP5MF) or (ATP5PD and ATP5MG and ATP5MGL and DMAC2L and NSF and ATP5F1A and ATP5F1B and ATP5F1C and ATP5F1D and ATP5F1E and ATP5PB and ATP5MC2 and ATP5ME and ATP5PF and ATP5PO and ATP5MF) or (ATP5PD and ATP5MG and ATP5MGL and DMAC2L and NSF and ATP5F1A and ATP5F1B and ATP5F1C and ATP5F1D and ATP5F1E and ATP5PB and ATP5MC2 and ATP5ME and ATP5PF and ATP5PO and ATP5MF) or (ATP5PD and ATP5MG and ATP5MGL and DMAC2L and NSF and ATP5F1A and ATP5F1B and ATP5F1C and ATP5F1D and ATP5F1E and ATP5PB and ATP5MC2 and ATP5ME and ATP5PF and ATP5PO and ATP5MF) or (ATP5PD and ATP5MG and ATP5MGL and DMAC2L and NSF and ATP5F1A and ATP5F1B and ATP5F1C and ATP5F1D and ATP5F1E and ATP5PB and ATP5MC2 and ATP5ME and ATP5PF and ATP5PO and ATP5MF) or (ATP5PD and ATP5MG and ATP5MGL and DMAC2L and NSF and ATP5F1A and ATP5F1B and ATP5F1C and

Subsystem: Oxidative Phosphorylation